Organism: Mus musculus
Category: Metabolic
Propagated by homology from PW020475

Reactions among these elements:
1. Dihydroxyacetone phosphate + NADH => Glycerol 3-phosphate + NAD; catalyst: Glycerol-3-phosphate dehydrogenase [NAD(+)], cytoplasmic (Gpd1)
2. Docosanoyl-CoA + Glycerol 3-phosphate => Coenzyme A + LysoPA(22:0/0:0); catalyst: Glycerol-3-phosphate acyltransferase (Gpam)
3. LysoPA(22:0/0:0) + Docosanoyl-CoA => Coenzyme A + PA(22:0/22:0); catalyst: 1-Acyl-sn-glycerol-3-phosphate acyltransferase (Agpat2)
4. PA(22:0/22:0) + Water => DG(22:0/22:0/0:0) + Phosphate; catalyst: Phosphatidate phosphatase (Lpin1)
5. DG(22:0/22:0/0:0) + Arachidonyl-CoA => TG(22:0/22:0/20:4(5Z,8Z,11Z,14Z)) + Coenzyme A; catalyst: Diacylglycerol O-acyltransferase

Proteins:
Glycerol-3-phosphate dehydrogenase [NAD(+)], cytoplasmic (Gpd1, P13707)

Metabolites:
Arachidonyl-CoA; Coenzyme A; DG(22:0/22:0/0:0); Dihydroxyacetone phosphate; Docosanoyl-CoA; Glycerol 3-phosphate; Hydrogen Ion; LysoPA(22:0/0:0); NAD; NADH; PA(22:0/22:0); Phosphate; TG(22:0/22:0/20:4(5Z,8Z,11Z,14Z)); Water

Description:
A triglyceride (TG, triacylglycerol, TAG, or triacylglyceride) is an ester derived from glycerol and three fatty acids. Triglycerides are the main constituents of body fat in humans and other animals, as well as vegetable fat. They are also present in the blood to enable the bidirectional transference of adipose fat and blood glucose from the liver, and are a major component of human skin oils. (Wikipedia) De novo biosynthesis of triglycerides is also known as the phosphatidic acid pathway, and it is mainly associated with the liver and adipose tissue. All membrane-localized enzymes are coloured dark green in the image. First, dihydroxyacetone phosphate (or glycerone phosphate) from glycolysis is used by the cytosolic enzyme glycerol-3-phosphate dehydrogenase [NAD(+)] to synthesize sn-glycerol 3-phosphate. Second, the mitochondrial outer membrane enzyme glycerol-3-phosphate acyltransferase esterifies an acyl-group to the sn-1 position of sn-glycerol 3-phosphate to form 1-acyl-sn-glycerol 3-phosphate (lysophosphatidic acid or LPA). The next three steps are localized to the endoplasmic reticulum membrane. The enzyme 1-acyl-sn-glycerol-3-phosphate acyltransferase converts LPA into phosphatidic acid (1,2-diacyl-sn-glycerol 3-phosphate) by esterifying an acyl-group to the sn-2 position of the glycerol backbone. Next, magnesium-dependent phosphatidate phosphatase catalyzes the conversion of phosphatidic acid into diacylglycerol. Last, the enzyme diacylglycerol O-acyltransferase synthesizes triacylglycerol from diacylglycerol and a fatty acyl-CoA.

Pathway: De Novo Triacylglycerol Biosynthesis TG(22:0/22:0/20:4(5Z,8Z,11Z,14Z)) (PW135666)